Folate metabolism in Streptococcus gallolyticus UCN34
Subsystem of AGORA2 Streptococcus gallolyticus UCN34, a genome-scale metabolic model of Streptococcus gallolyticus UCN34, version 2.01. It holds 29 reactions and 31 genes.

1. 4-amino-4-deoxychorismate synthase, EC 2.6.1.85
   chorismate + L-glutamine -> 4-amino-4-deoxychorismate + L-glutamate  (cytosol)
   Genes: 637909.5.1234_22.peg or 637909.5.573_21.peg

2. 4-aminobenzoate synthase, EC 4.1.3.38
   4-amino-4-deoxychorismate -> 4-Aminobenzoate + H+ + Pyruvate  (cytosol)
   Genes: 637909.5.1234_22.peg

3. dihydropteroate synthase, EC 2.5.1.15
   2-Amino-4-hydroxy-6-hydroxymethyl-7,8-dihydropteridine + 4-Aminobenzoate -> Dihydropteroate + H2O  (cytosol)
   Genes: (WP_012962029.1 or GALLO_RS06450) or WP_012962164.1

4. dihydrofolate synthase, EC 6.3.2.12
   ATP + Dihydropteroate + L-glutamate -> ADP + 7,8-Dihydrofolate + H+ + phosphate  (cytosol)
   Genes: 637909.5.1229_11_19.peg or 637909.5.1343_11_19.peg

5. dihydrofolate reductase, EC 1.5.1.3
   7,8-Dihydrofolate + NADP+ <-> Folate + NADPH  (cytosol)
   Genes: GALLO_RS06585 or WP_012962048.1

6. Dihydrofolate Reductase, EC 1.5.1.3
   7,8-Dihydrofolate + H+ + NADPH <-> NADP+ + 5,6,7,8-Tetrahydrofolate  (cytosol)
   Genes: 637909.5.1252_12.peg

7. 5-Formyltetrahydrofolate:L-glutamate N-formiminotransferase
   5-formyltetrahydrofolate(2-) + L-glutamate <-> H+ + N-Formyl-L-glutamate + 5,6,7,8-Tetrahydrofolate  (cytosol)
   Genes: WP_012961534.1 or GALLO_RS02710

8. TetrahydrofolateL-glutamate gamma-ligase (ADP-forming), EC 6.3.2.17
   ATP + L-glutamate + 5,6,7,8-Tetrahydrofolate -> ADP + H+ + phosphate + Tetrahydrofolyl-[Glu](2)  (cytosol)
   Genes: 637909.5.1229_11_19.peg or 637909.5.1343_11_19.peg

9. Formate-Tetrahydrofolate Ligase, EC 6.3.2.17
   ATP + Formate + 5,6,7,8-Tetrahydrofolate -> 10-Formyltetrahydrofolate + ADP + phosphate  (cytosol)
   Genes: GALLO_RS05870 or FOC63_RS09885 [WP_009854223.1]

10. Folylpolyglutamate Synthetase (10Fthf), EC 6.3.2.17
   10-Formyltetrahydrofolate + ATP + 4 L-glutamate -> 10-formyltetrahydrofolate-[Glu](5) + ADP + 3 H2O + H+ + phosphate  (cytosol)
   Genes: (GALLO_RS07050 or GALLO_RS06460 or WP_012962030.1) and (GALLO_RS06460 or GALLO_RS07050 or FOC63_RS11055 [WP_009854448.1])

11. Methenyltetrahydrofolate Cyclohydrolase, EC 3.5.4.9
   H2O + 5,10-Methenyltetrahydrofolate <-> 10-Formyltetrahydrofolate + H+  (cytosol)
   Genes: (FOC63_RS09885 [WP_009854223.1] or GALLO_RS05870) or (GALLO_RS03420 and GALLO_RS03420)

12. Glutamate formiminotransferase (EC 2.1.2.5) @ Glutamate formyltransferase
   5-Formiminotetrahydrofolate + L-glutamate <-> N-Formimidoyl-L-glutamate + H+ + 5,6,7,8-Tetrahydrofolate  (cytosol)
   Genes: WP_012961534.1 or GALLO_RS02710

13. Glycine Cleavage System, EC 2.1.2.10
   Glycine + NAD+ + 5,6,7,8-Tetrahydrofolate -> CO2 + 5,10-Methylenetetrahydrofolate + NADH + Ammonium  (cytosol)
   Genes: GALLO_RS00250 or purN [WP_009853189.1]

14. methylenetetrahydrofolate reductase NADPH2, EC 1.5.1.20
   5-Methyltetrahydrofolate + NADP+ <-> 2 H+ + 5,10-Methylenetetrahydrofolate + NADPH  (cytosol)
   Genes: GALLO_RS06870

15. Methylenetetrahydrofolate Dehydrogenase (NADP), EC 1.5.1.5
   5,10-Methylenetetrahydrofolate + NADP+ <-> 5,10-Methenyltetrahydrofolate + NADPH  (cytosol)
   Genes: GALLO_RS03420 and GALLO_RS03420

16. aminomethyltransferase
   5-formyltetrahydrofolate(2-) + H+ <-> H2O + 5,10-Methenyltetrahydrofolate  (cytosol)
   Genes: purN [WP_009853189.1] or GALLO_RS00250

17. rxn03005
   N2-Formyl-N1-(5-phospho-D-ribosyl)glycinamide + 2 H+ + 5,6,7,8-Tetrahydrofolate <-> N1-(5-Phospho-D-ribosyl)glycinamide + H2O + 5,10-Methenyltetrahydrofolate  (cytosol)
   Genes: GALLO_RS00250 or purN [WP_009853189.1]

18. dihydropteroate synthase, EC 2.5.1.15
   2-Amino-4-hydroxy-6-hydroxymethyl-7,8-dihydropteridine diphosphate + 4-Aminobenzoate -> Dihydropteroate + Diphosphate  (cytosol)
   Genes: 637909.5.1227.peg

19. alkaline phosphatase (Dihydroneopterin), EC 3.1.3.1
   7,8-dihydroneopterin 3-triphosphate(4-) + 3 H2O -> Dihydroneopterin + 2 H+ + 3 phosphate  (cytosol)
   Genes: WP_012962119.1

20. dihydroneopterin aldolase, EC 4.1.2.25
   Dihydroneopterin -> 2-Amino-4-hydroxy-6-hydroxymethyl-7,8-dihydropteridine + glycolaldehyde  (cytosol)
   Genes: 637909.5.1226_7.peg

21. 2-amino-4-hydroxy-6-hydroxymethyldihydropteridine diphosphokinase, EC 2.7.6.3
   2-Amino-4-hydroxy-6-hydroxymethyl-7,8-dihydropteridine + ATP -> 2-Amino-4-hydroxy-6-hydroxymethyl-7,8-dihydropteridine diphosphate + AMP + H+  (cytosol)
   Genes: 637909.5.1225.peg

22. Meso-diaminopimelate D-dehydrogenase, EC 1.4.1.16
   meso-2,6-Diaminoheptanedioate + H2O + NADP+ <-> H+ + L-2-Amino-6-oxopimelate + NADPH + Ammonium  (cytosol)
   Genes: 637909.5.1799.peg

23. Dihydroneopterin triphosphate pyrophosphatase, EC 3.6.1.-
   7,8-dihydroneopterin 3-triphosphate(4-) + H2O -> Dihydroneopterin monophosphate + H+ + Diphosphate  (cytosol)

24. Dihydroneopterin monophosphate dephosphorylase, EC 3.6.1.-
   Dihydroneopterin monophosphate + H2O -> Dihydroneopterin + phosphate  (cytosol)

25. 5-Formethyltetrahydrofolate Cyclo-Ligase, EC 6.3.3.2
   5-formyltetrahydrofolate(2-) + ATP -> ADP + 5,10-Methenyltetrahydrofolate + phosphate  (cytosol)
   Genes: (FOC63_RS03155 [WP_009855082.1] or GALLO_RS10740) or WP_012961869.1

26. GTP 7, 8-8, 9-Dihydrolase, EC 3.5.4.16
   GTP + H2O -> Formamidopyrimidine nucleoside triphosphate  (cytosol)
   Genes: GALLO_RS06455

27. Formamidopyrimidine Nucleoside Triphosphate 7, 8-8, 9-Dihydrolase, EC 3.5.4.16
   Formamidopyrimidine nucleoside triphosphate + H2O -> 2,5-Diaminopyrimidine nucleoside triphosphate + Formate + H+  (cytosol)
   Genes: GALLO_RS06455

28. GTP 7, 8-8, 9-Dihydrolase, EC 3.5.4.16
   2,5-Diaminopyrimidine nucleoside triphosphate -> 2,5-Diamino-6-(5-triphosphoryl-3,4-trihydroxy-2-oxopentyl)- amino-4-oxopyrimidine  (cytosol)
   Genes: GALLO_RS06455

29. 2-Amino-4-Hydroxy-6- (Erythro-1, 2, 3-Trihydroxypropyl) Dihydropteridine Triphosphate 7, 8-8, 9-Dihydrolase, EC 3.5.4.16
   7,8-dihydroneopterin 3-triphosphate(4-) + H2O -> 2,5-Diamino-6-(5-triphosphoryl-3,4-trihydroxy-2-oxopentyl)- amino-4-oxopyrimidine  (cytosol)
   Genes: GALLO_RS06455

Genes: WP_012961534.1, GALLO_RS02710, 637909.5.1234_22.peg, 637909.5.573_21.peg, WP_012962119.1, 637909.5.1799.peg, GALLO_RS06585, WP_012962048.1, 637909.5.1252_12.peg, 637909.5.1229_11_19.peg, 637909.5.1343_11_19.peg, 637909.5.1226_7.peg, WP_012962029.1, GALLO_RS06450, WP_012962164.1, 637909.5.1227.peg, purN, GALLO_RS00250, GALLO_RS07050, GALLO_RS06460, WP_012962030.1, FOC63_RS11055, FOC63_RS03155, GALLO_RS10740, WP_012961869.1, GALLO_RS05870, FOC63_RS09885, 637909.5.1225.peg, GALLO_RS06870, GALLO_RS03420, GALLO_RS06455